# Teichoic acid biosynthesis - Buchnera aphidicola Bp (Baizongia pistaciae)
KEGG pathway bab00552
Organism: Buchnera aphidicola Bp (Baizongia pistaciae) (Prokaryotes > Bacteria > Enterobacteria > Buchnera)
Derived from the reference map by orthology, which does not show that the pathway is active here.
Class: Metabolism > Glycan biosynthesis and metabolism

Teichoic acids (TAs) are a class of cell surface glycopolymers found in the cell wall of Gram-positive bacteria. They are anionic polymers consisting of glycerol phosphate (GroP) or ribitol phosphate (RboP) repeat units linked by phosphodiester bonds. There are two types of teichoic acids: wall teichoic acid (WTA), which is attached to peptidoglycan by a disaccharide linkage unit, and lipoteichoic acid (LTA), which is attached to the plasma membrane by the Glc-DAG anchor. The repat units of both WTA and LTA may further be modified by glycosyl residues and/or D-alanine esters, generating structural variations.

## Reactions
di-trans,poly-cis-Undecaprenyl diphosphate => di-trans,poly-cis-Undecaprenyl phosphate. di-trans,poly-cis-Undecaprenyl diphosphate + H2O <=> di-trans,poly-cis-Undecaprenyl phosphate + Orthophosphate (R05627, EC 3.6.1.27). Catalysed by undecaprenyl-diphosphatase: bacA (bbp_058).
